Valine, leucine and isoleucine degradation in Desulfosporosinus acidiphilus SJ4
Subsystem of KBase model GCF_000255115.2, a genome-scale metabolic model of Desulfosporosinus acidiphilus SJ4. It holds 12 reactions and 33 genes.
The model file names no subsystems; reactions are grouped by the subsystem or pathway that their identifiers have in BiGG, VMH, KEGG or MetaCyc, so a group may be only a fragment of its pathway.

reaction | equation | compartment | EC | gene rule | PMID
(2S,3S)-3-hydroxy-2-methylbutanoyl-CoA:NAD+ oxidoreductase | NAD + 2-methyl-3-hydroxy-butyryl-CoA <-> NADH + H+ + 2-Methylacetoacetyl-CoA | cytosol | 1.1.1.178, 1.1.1.35 | DESACI_RS05115 and DESACI_RS11130 and DESACI_RS05205 and DESACI_RS03415 and DESACI_RS10590 and DESACI_RS05770 and DESACI_RS03445 and DESACI_RS03405 | -
acetyl-CoA:propanoyl-CoA 2-C-acetyltransferase | Acetyl-CoA + Propionyl-CoA <-> CoA + 2-Methylacetoacetyl-CoA | cytosol | 2.3.1.16, 2.3.1.9 | (DESACI_RS02090 and DESACI_RS17230) or (DESACI_RS12965 and DESACI_RS03450 and DESACI_RS03410 and DESACI_RS13925 and DESACI_RS12945 and DESACI_RS05765 and DESACI_RS10595 and DESACI_RS03425 and DESACI_RS12400 and DESACI_RS11140) | -
L-Isoleucine:2-oxoglutarate aminotransferase | 2-Oxoglutarate + L-Isoleucine <-> L-Glutamate + 3MOP | cytosol | 2.6.1.42 | DESACI_RS15500 | -
L-Valine:2-oxoglutarate aminotransferase | 2-Oxoglutarate + L-Valine <-> L-Glutamate + 3-Methyl-2-oxobutanoate | cytosol | 2.6.1.42, 2.6.1.6 | DESACI_RS15500 | -
L-Leucine:2-oxoglutarate aminotransferase | 2-Oxoglutarate + L-Leucine <-> L-Glutamate + 4MOP | cytosol | 2.6.1.42, 2.6.1.6, 2.6.1.67 | DESACI_RS15500 | -
L-leucine:NAD+ oxidoreductase(deaminating) | H2O + NAD + L-Leucine <-> NADH + NH3 + H+ + 4MOP | cytosol | 1.4.1.9 | DESACI_RS21620 and DESACI_RS15835 | -
L-Valine:NAD+ oxidoreductase(deaminating) | H2O + NAD + L-Valine <-> NADH + NH3 + H+ + 3-Methyl-2-oxobutanoate | cytosol | 1.4.1.-, 1.4.1.23, 1.4.1.9 | DESACI_RS15835 and DESACI_RS21620 | -
(S)-3-Hydroxyisobutyryl-CoA hydro-lyase | H2O + Methacrylyl-CoA <-> (S)-3-Hydroxyisobutyryl-CoA | cytosol | 4.2.1.17 | DESACI_RS11135 and DESACI_RS10230 and DESACI_RS08710 and DESACI_RS03395 and DESACI_RS05155 | -
(2S,3S)-3-Hydroxy-2-methylbutanoyl-CoA hydro-liase | 2-methyl-3-hydroxy-butyryl-CoA <-> H2O + Tiglyl-CoA | cytosol | 4.2.1.17 | (DESACI_RS11135 and DESACI_RS10230 and DESACI_RS08710 and DESACI_RS03395 and DESACI_RS05155) or (DESACI_RS10590 and DESACI_RS03445) | -
Methylmalonyl-CoA epimerase | L-methylmalonyl-CoA <-> D-methylmalonyl-CoA | cytosol | 5.1.99.1 | DESACI_RS09020 | -
(R)-Methylmalonyl-CoA CoA-carbonylmutase | L-methylmalonyl-CoA <-> Succinyl-CoA | cytosol | 5.4.99.2 | DESACI_RS13395 and DESACI_RS09010 | -
3-Methylcrotonoyl-CoA:carbon-dioxide ligase (ADP-forming) | ATP + H2CO3 + Dimethylacryloyl-CoA <-> ADP + Phosphate + H+ + 3-Methylglutaconyl-CoA | cytosol | 6.4.1.4 | DESACI_RS09035 or DESACI_RS10220 | -